# Biosynthesis of secondary metabolites - Iamia sp. SCSIO 61187 (part 2 of 2)
KEGG pathway iam01110
Organism: Iamia sp. SCSIO 61187 (Prokaryotes > Bacteria > Actinomycetota > Iamia)
Derived from the reference map by orthology, which does not show that the pathway is active here.

Further reactions:
  Ultra-long-chain di-unsaturated trans-2-enoyl-[acyl-carrier protein] <=> Ultra-long-chain di-unsaturated acyl-[acyl-carrier protein]. Ultra-long-chain di-unsaturated acyl-[acyl-carrier protein] + NAD+ <=> Ultra-long-chain di-unsaturated trans-2-enoyl-[acyl-carrier protein] + NADH + H+ (R13273, EC 1.3.1.118). Catalysed by meromycolic acid enoyl-[acyl-carrier protein] reductase: fabI.
  Acetyl-CoA <=> Malonyl-CoA. ATP + Acetyl-CoA + HCO3- <=> ADP + Orthophosphate + Malonyl-CoA (R00742, EC 6.4.1.2). Catalysed by acetyl-CoA/propionyl-CoA/long-chain acyl-CoA carboxylase, biotin carboxylase, biotin carboxyl carrier protein: HC251_08275.
  Acetaldehyde <=> Acetate. Acetaldehyde + NAD+ + H2O <=> Acetate + NADH + H+ (R00710, EC 1.2.1.3). Catalysed by aldehyde dehydrogenase (NAD+): HC251_01810, HC251_06750, HC251_10915, HC251_19795.
  Acetate <=> Acetyl-CoA. ATP + Acetate + CoA <=> AMP + Diphosphate + Acetyl-CoA (R00235, EC 6.2.1.1). Catalysed by acetyl-CoA synthetase: acsA (HC251_14580), acs (HC251_21760).
  Propanoyl-CoA + Acetyl-CoA <=> 2-Methylacetoacetyl-CoA. Propanoyl-CoA + Acetyl-CoA <=> CoA + 2-Methylacetoacetyl-CoA (R00927, EC 2.3.1.16). Catalysed by acetyl-CoA acyltransferase: HC251_06065, HC251_18110, HC251_00425, HC251_22560.
  cis-beta-D-Glucosyl-2-hydroxycinnamate <=> cis-2-Hydroxycinnamate. cis-beta-D-Glucosyl-2-hydroxycinnamate + H2O <=> cis-2-Hydroxycinnamate + D-Glucose (R04998, EC 3.2.1.21). Catalysed by beta-glucosidase: HC251_22580; beta-glucosidase: HC251_04065, HC251_05625, HC251_06665.
  Malonyl-CoA <=> Dodecanoyl-[acyl-carrier protein]. Malonyl-CoA + Acetyl-CoA <=> Dodecanoyl-[acyl-carrier protein] (R11671). Catalysed by 3-oxoacyl-[acyl-carrier protein] reductase: HC251_06090, fabG (HC251_06135), HC251_09010; [acyl-carrier-protein] S-malonyltransferase: HC251_06150.
  L-Aspartate <=> Oxaloacetate. L-Aspartate + 2-Oxoglutarate <=> Oxaloacetate + L-Glutamate (R00355, EC 2.6.1.1). Catalysed by aspartate aminotransferase: HC251_20235.
  Pyruvate <=> Phosphoenolpyruvate. ATP + Pyruvate <=> ADP + Phosphoenolpyruvate (R00200, EC 2.7.1.40). Catalysed by pyruvate kinase: pyk (HC251_06160).
  Pyruvate <=> Acetyl-CoA. Pyruvate + CoA + NAD+ <=> Acetyl-CoA + CO2 + NADH + H+ (R00209, EC 1.2.1.104). Catalysed by pyruvate dehydrogenase E1 component: aceE (HC251_07650); dihydrolipoyl dehydrogenase: lpdA.
  Pyruvate <=> Acetyl-CoA. 2 Reduced ferredoxin + Acetyl-CoA + CO2 + 2 H+ <=> 2 Oxidized ferredoxin + Pyruvate + CoA (R01196, EC 1.2.7.1, 1.2.7.11). Catalysed by 2-oxoglutarate/2-oxoacid ferredoxin oxidoreductase subunit alpha: HC251_10530; 2-oxoglutarate/2-oxoacid ferredoxin oxidoreductase subunit beta: HC251_10535; pyruvate-ferredoxin/flavodoxin oxidoreductase: nifJ (HC251_22435).
  Oxaloacetate <=> Phosphoenolpyruvate. GTP + Oxaloacetate <=> GDP + Phosphoenolpyruvate + CO2 (R00431, EC 4.1.1.32). Catalysed by phosphoenolpyruvate carboxykinase (GTP): HC251_06225.
  Oxaloacetate <=> Phosphoenolpyruvate. ITP + Oxaloacetate <=> IDP + Phosphoenolpyruvate + CO2 (R00726, EC 4.1.1.32). Catalysed by phosphoenolpyruvate carboxykinase (GTP): HC251_06225.
  Sinapyl alcohol <=> Syringyl lignin (R03919, EC 1.11.1.21). Catalysed by catalase-peroxidase: katG (HC251_22390).
  3,4-Dihydroxy-L-phenylalanine <=> Dopamine. 3,4-Dihydroxy-L-phenylalanine <=> Dopamine + CO2 (R02080, EC 4.1.1.28). Catalysed by aromatic-L-amino-acid/L-tryptophan decarboxylase: HC251_01655.
  Dopamine <=> 3,4-Dihydroxyphenylacetaldehyde. Dopamine + H2O + Oxygen <=> 3,4-Dihydroxyphenylacetaldehyde + Ammonia + Hydrogen peroxide (R04300, EC 1.4.3.4). Catalysed by monoamine oxidase: HC251_17650.
  L-Tyrosine <=> 3-(4-Hydroxyphenyl)pyruvate. L-Tyrosine + 2-Oxoglutarate <=> 3-(4-Hydroxyphenyl)pyruvate + L-Glutamate (R00734, EC 2.6.1.1, 2.6.1.9). Catalysed by aspartate aminotransferase: HC251_20235; histidinol-phosphate aminotransferase: hisC.
  L-Tyrosine <=> Tyramine. L-Tyrosine <=> Tyramine + CO2 (R00736, EC 4.1.1.28). Catalysed by aromatic-L-amino-acid/L-tryptophan decarboxylase: HC251_01655.
  Coniferyl alcohol <=> Guaiacyl lignin (R02596, EC 1.11.1.21). Catalysed by catalase-peroxidase: katG.
  4-Coumaryl alcohol <=> p-Hydroxyphenyl lignin (R04007, EC 1.11.1.21). Catalysed by catalase-peroxidase: katG.
  Dimethylallyl diphosphate <=> tRNA containing 6-isopentenyladenosine. Dimethylallyl diphosphate + tRNA adenine <=> Diphosphate + tRNA containing 6-isopentenyladenosine (R01122, EC 2.5.1.75). Catalysed by tRNA dimethylallyltransferase: miaA (HC251_09675).
  Dimethylallyl diphosphate <=> 1-Hydroxy-2-methyl-2-butenyl 4-diphosphate. Dimethylallyl diphosphate + 2 Oxidized ferredoxin + H2O <=> 1-Hydroxy-2-methyl-2-butenyl 4-diphosphate + 2 Reduced ferredoxin + 2 H+ (R08210, EC 1.17.7.4). Catalysed by 4-hydroxy-3-methylbut-2-en-1-yl diphosphate reductase: ispH.
  Menaquinone <=> Menaquinol. Menaquinone + H+ + NADH <=> Menaquinol + NAD+ (R02964, EC 1.6.5.2). Catalysed by NAD(P)H dehydrogenase (quinone): HC251_04415.
  Phylloquinol <=> Phylloquinone. Phylloquinone + NADH + H+ <=> Phylloquinol + NAD+ (R03816, EC 1.6.5.2). Catalysed by NAD(P)H dehydrogenase (quinone): HC251_04415.
  L-Valine <=> 3-Methyl-2-oxobutanoic acid. L-Valine + H2O + NAD+ <=> 3-Methyl-2-oxobutanoic acid + Ammonia + NADH + H+ (R01434, EC 1.4.1.23). Catalysed by valine dehydrogenase (NAD+): HC251_23170.
  2-Oxoglutarate <=> Succinyl-CoA. 2 Reduced ferredoxin + Succinyl-CoA + CO2 + 2 H+ <=> 2 Oxidized ferredoxin + 2-Oxoglutarate + CoA (R01197, EC 1.2.7.11, 1.2.7.3). Catalysed by 2-oxoglutarate/2-oxoacid ferredoxin oxidoreductase subunit alpha: HC251_10530; 2-oxoglutarate/2-oxoacid ferredoxin oxidoreductase subunit beta: HC251_10535.
  2-Oxoglutarate <=> Succinyl-CoA. 2-Oxoglutarate + CoA + NAD+ <=> Succinyl-CoA + CO2 + NADH + H+ (R08549, EC 1.2.1.105). Catalysed by dihydrolipoyl dehydrogenase: lpdA; multifunctional 2-oxoglutarate metabolism enzyme: HC251_09280.
  L-Glutamate <=> 2-Oxoglutarate. 2 L-Glutamate + NADP+ <=> L-Glutamine + 2-Oxoglutarate + NADPH + H+ (R00114, EC 1.4.1.13). Catalysed by glutamate synthase (NADPH) large chain: gltB (HC251_11695); glutamate synthase (NADPH) small chain: HC251_11690.
  L-Glutamate <=> L-Glutamyl 5-phosphate. ATP + L-Glutamate <=> ADP + L-Glutamyl 5-phosphate (R00239, EC 2.7.2.11). Catalysed by glutamate 5-kinase: proB (HC251_08865).
  L-Glutamate <=> N-Acetyl-L-glutamate. Acetyl-CoA + L-Glutamate <=> CoA + N-Acetyl-L-glutamate (R00259, EC 2.3.1.1). Catalysed by glutamate N-acetyltransferase / amino-acid N-acetyltransferase: argJ (HC251_11815); N-acetylglutamate synthase: HC251_13595.
  N-Acetyl-L-glutamate <=> N-Acetyl-L-glutamate 5-phosphate. ATP + N-Acetyl-L-glutamate <=> ADP + N-Acetyl-L-glutamate 5-phosphate (R02649, EC 2.7.2.8). Catalysed by acetylglutamate kinase: argB (HC251_11805).
  Uroporphyrinogen I <=> Coproporphyrinogen I. Uroporphyrinogen I <=> Coproporphyrinogen I + 4 CO2 (R04972, EC 4.1.1.37). Catalysed by uroporphyrinogen decarboxylase: hemE.
  Coproporphyrinogen III <=> Coproporphyrin III. Coproporphyrinogen III + 3 Oxygen <=> Coproporphyrin III + 3 Hydrogen peroxide (R04178, EC 1.3.3.15). Catalysed by protoporphyrinogen/coproporphyrinogen III oxidase: hemG.
  Protoporphyrin <=> Magnesium protoporphyrin. ATP + Protoporphyrin + Magnesium cation + H2O <=> ADP + Orthophosphate + Magnesium protoporphyrin + 2 H+ (R03877, EC 6.6.1.1). Catalysed by magnesium chelatase subunit I: HC251_02080.
  Heme <=> Heme O. Heme + H2O + trans,trans-Farnesyl diphosphate <=> Heme O + Diphosphate (R07411, EC 2.5.1.141). Catalysed by heme o synthase: HC251_00705.
  3-Phospho-D-glycerate <=> 3-Phospho-D-glyceroyl phosphate. ATP + 3-Phospho-D-glycerate <=> ADP + 3-Phospho-D-glyceroyl phosphate (R01512, EC 2.7.2.3). Catalysed by phosphoglycerate kinase: HC251_13075.
  3-Phospho-D-glycerate <=> 3-Phosphonooxypyruvate. 3-Phospho-D-glycerate + NAD+ <=> 3-Phosphonooxypyruvate + NADH + H+ (R01513, EC 1.1.1.95). Catalysed by D-3-phosphoglycerate dehydrogenase / 2-oxoglutarate reductase: HC251_20220.
  L-Serine <=> Pyruvate. L-Serine <=> Pyruvate + Ammonia (R00220, EC 4.3.1.19). Catalysed by threonine dehydratase: HC251_03560.
  L-Serine <=> O-Phospho-L-serine. O-Phospho-L-serine + H2O <=> L-Serine + Orthophosphate (R00582, EC 3.1.3.3). Catalysed by phosphoserine / homoserine phosphotransferase: thrH.
  O-Phospho-L-serine <=> 3-Phosphonooxypyruvate. O-Phospho-L-serine + 2-Oxoglutarate <=> 3-Phosphonooxypyruvate + L-Glutamate (R04173, EC 2.6.1.52). Catalysed by phosphoserine aminotransferase: HC251_20240.
  L-Serine <=> L-Cysteine. L-Serine + Hydrogen sulfide <=> L-Cysteine + H2O (R00891, EC 4.2.1.22). Catalysed by cystathionine beta-synthase: HC251_15950.
  L-Serine <=> L-Cystathionine. L-Serine + L-Homocysteine <=> L-Cystathionine + H2O (R01290, EC 4.2.1.22). Catalysed by cystathionine beta-synthase: HC251_15950.
  L-Cystathionine <=> L-Cysteine. L-Cystathionine + H2O <=> L-Cysteine + Ammonia + 2-Oxobutanoate (R01001, EC 4.4.1.1). Catalysed by cystathionine gamma-lyase: HC251_07005.
  L-Homocysteine <=> L-Methionine. 5-Methyltetrahydrofolate + L-Homocysteine <=> Tetrahydrofolate + L-Methionine (R00946, EC 2.1.1.13). Catalysed by 5-methyltetrahydrofolate--homocysteine methyltransferase: metH (HC251_07940).
  2-(2'-Methylthio)ethylmalic acid <=> 3-(2'-Methylthio)ethylmalic acid (R08620, EC 4.2.1.170). Catalysed by 3-isopropylmalate/(R)-2-methylmalate dehydratase large subunit: leuC.
  2-Oxo-5-methylthiopentanoic acid <=> Homomethionine. 2-Oxo-5-methylthiopentanoic acid + L-Amino acid <=> Homomethionine + 2-Oxo acid (R08622, EC 2.6.1.-). Catalysed by branched-chain amino acid aminotransferase: HC251_08285, HC251_20120.
  D-Glycerate <=> 2-Phospho-D-glycerate. D-Glycerate + ATP <=> 2-Phospho-D-glycerate + ADP (R08572, EC 2.7.1.165). Catalysed by glycerate 2-kinase: HC251_03850.
  2-Phospho-D-glycerate <=> Phosphoenolpyruvate. 2-Phospho-D-glycerate <=> Phosphoenolpyruvate + H2O (R00658, EC 4.2.1.11). Catalysed by enolase 1/2/3: eno (HC251_06485).
  2-Phospho-D-glycerate <=> 3-Phospho-D-glycerate (R01518, EC 5.4.2.11). Catalysed by 2,3-bisphosphoglycerate-dependent phosphoglycerate mutase: HC251_01275; 2,3-bisphosphoglycerate-dependent phosphoglycerate mutase: HC251_22085.
  Ammonia <=> Carbamoyl phosphate. ATP + Ammonia + HCO3- <=> ADP + Carbamoyl phosphate + H2O (R00150, EC 2.7.2.2). Catalysed by carbamate kinase: HC251_14415.
  Ammonia <=> L-Glutamine. L-Glutamine + H2O <=> L-Glutamate + Ammonia (R00256, EC 3.5.1.2, 6.3.5.5). Catalysed by carbamoyl-phosphate synthase large subunit: carB; carbamoyl-phosphate synthase small subunit: carA; phosphoribosylformylglycinamidine synthase subunit PurQ / glutaminase: purQ (HC251_01415).
  L-Proline <=> (S)-1-Pyrroline-5-carboxylate. L-Proline + NAD+ <=> (S)-1-Pyrroline-5-carboxylate + NADH + H+ (R01248, EC 1.5.1.2). Catalysed by pyrroline-5-carboxylate reductase: proC (HC251_22050).
  L-Proline <=> (S)-1-Pyrroline-5-carboxylate. L-Proline + NADP+ <=> (S)-1-Pyrroline-5-carboxylate + NADPH + H+ (R01251, EC 1.5.1.2). Catalysed by pyrroline-5-carboxylate reductase: proC.
  L-Proline <=> (S)-1-Pyrroline-5-carboxylate. L-Proline + Quinone <=> (S)-1-Pyrroline-5-carboxylate + Hydroquinone (R01253, EC 1.5.5.2). Catalysed by RHH-type transcriptional regulator, proline utilization regulon repressor / proline dehydrogenase / delta 1-pyrroline-5-carboxylate dehydrogenase: HC251_07550.
  ATP + Glycerol <=> ADP + sn-Glycerol 3-phosphate (R00847, EC 2.7.1.30). Catalysed by glycerol kinase: glpK (HC251_10235), HC251_15805.
  Links D-Glyceraldehyde and D-Glycerate. D-Glyceraldehyde + NAD+ + H2O <=> D-Glycerate + NADH + H+ (R01752, EC 1.2.1.3). Catalysed by aldehyde dehydrogenase (NAD+): HC251_01810, HC251_06750, HC251_10915, HC251_19795.
  Phosphatidate <=> 1-Acyl-sn-glycerol 3-phosphate. Phosphatidate + CoA <=> 1-Acyl-sn-glycerol 3-phosphate + Acyl-CoA (R02241, EC 2.3.1.51). Catalysed by 1-acyl-sn-glycerol-3-phosphate acyltransferase: HC251_10680, HC251_13960.
  Links Triacylglycerol and 1,2-Diacyl-sn-glycerol. Triacylglycerol + CoA <=> 1,2-Diacyl-sn-glycerol + Acyl-CoA (R02251, EC 2.3.1.20). Catalysed by wax synthase / diacylglycerol O-acyltransferase: HC251_03970, HC251_16300, HC251_16430, HC251_17870, HC251_21215.
  ADP <=> ATP. ATP + NDP <=> ADP + Nucleoside triphosphate (R00331, EC 2.7.4.6). Catalysed by nucleoside-diphosphate kinase: ndk (HC251_08720).
  L-Glutamate 5-semialdehyde <=> L-Glutamyl 5-phosphate. L-Glutamate 5-semialdehyde + Orthophosphate + NADP+ <=> L-Glutamyl 5-phosphate + NADPH + H+ (R03313, EC 1.2.1.41). Catalysed by glutamate-5-semialdehyde dehydrogenase: HC251_14330.
  N-Acetyl-L-glutamate 5-semialdehyde <=> N-Acetyl-L-glutamate 5-phosphate. N-Acetyl-L-glutamate 5-semialdehyde + Orthophosphate + NADP+ <=> N-Acetyl-L-glutamate 5-phosphate + NADPH + H+ (R03443, EC 1.2.1.38). Catalysed by N-acetyl-gamma-glutamyl-phosphate reductase: HC251_11820.
  sn-Glycerol 3-phosphate <=> Glycerone phosphate. sn-Glycerol 3-phosphate + NAD+ <=> Glycerone phosphate + NADH + H+ (R00842, EC 1.1.1.94). Catalysed by glycerol-3-phosphate dehydrogenase (NAD(P)+): HC251_05915.
  sn-Glycerol 3-phosphate <=> Glycerone phosphate. sn-Glycerol 3-phosphate + NADP+ <=> Glycerone phosphate + NADPH + H+ (R00844, EC 1.1.1.94). Catalysed by glycerol-3-phosphate dehydrogenase (NAD(P)+): HC251_05915.
  sn-Glycerol 3-phosphate <=> Glycerone phosphate. sn-Glycerol 3-phosphate + FAD <=> Glycerone phosphate + FADH2 (R00848, EC 1.1.5.3). Catalysed by glycerol-3-phosphate dehydrogenase: HC251_15790.
  D-Ribulose 5-phosphate <=> D-Xylulose 5-phosphate (R01529, EC 5.1.3.1). Catalysed by ribulose-phosphate 3-epimerase: rpe (HC251_15265).
  2-Polyprenyl-6-methoxy-1,4-benzoquinone <=> 2-Polyprenyl-3-methyl-6-methoxy-1,4-benzoquinone. 2-Polyprenyl-6-methoxy-1,4-benzoquinone + S-Adenosyl-L-methionine <=> 2-Polyprenyl-3-methyl-6-methoxy-1,4-benzoquinone + S-Adenosyl-L-homocysteine (R08774). Catalysed by demethylmenaquinone methyltransferase / 2-methoxy-6-polyprenyl-1,4-benzoquinol methylase: HC251_13690.
  D-Fructose 6-phosphate <=> D-Fructose 1,6-bisphosphate. ATP + D-Fructose 6-phosphate <=> ADP + D-Fructose 1,6-bisphosphate (R00756, EC 2.7.1.11). Catalysed by ATP-dependent phosphofructokinase / diphosphate-dependent phosphofructokinase: HC251_10240.
  D-Fructose 1,6-bisphosphate <=> Glycerone phosphate + D-Glyceraldehyde 3-phosphate (R01068, EC 4.1.2.13). Catalysed by fructose-bisphosphate aldolase, class I: HC251_12425.
  D-Glyceraldehyde 3-phosphate <=> Glycerone phosphate (R01015, EC 5.3.1.1). Catalysed by triosephosphate isomerase (TIM): HC251_13070.
  D-Glyceraldehyde 3-phosphate <=> 3-Phospho-D-glyceroyl phosphate. D-Glyceraldehyde 3-phosphate + Orthophosphate + NAD+ <=> 3-Phospho-D-glyceroyl phosphate + NADH + H+ (R01061, EC 1.2.1.12, 1.2.1.59). Catalysed by glyceraldehyde 3-phosphate dehydrogenase (phosphorylating): gap (HC251_13080); glyceraldehyde-3-phosphate dehydrogenase (NAD(P)+) (phosphorylating): HC251_18695.
  D-Glyceraldehyde 3-phosphate <=> 3-Phospho-D-glyceroyl phosphate. D-Glyceraldehyde 3-phosphate + Orthophosphate + NADP+ <=> 3-Phospho-D-glyceroyl phosphate + NADPH + H+ (R01063, EC 1.2.1.59). Catalysed by glyceraldehyde-3-phosphate dehydrogenase (NAD(P)+) (phosphorylating): HC251_18695.
  D-Glyceraldehyde 3-phosphate + D-Fructose 6-phosphate <=> D-Erythrose 4-phosphate + D-Xylulose 5-phosphate. D-Fructose 6-phosphate + D-Glyceraldehyde 3-phosphate <=> D-Erythrose 4-phosphate + D-Xylulose 5-phosphate (R01067, EC 2.2.1.1). Catalysed by transketolase: tkt (HC251_10895).
  D-Glyceraldehyde 3-phosphate + Sedoheptulose 7-phosphate <=> D-Xylulose 5-phosphate + D-Ribose 5-phosphate. Sedoheptulose 7-phosphate + D-Glyceraldehyde 3-phosphate <=> D-Ribose 5-phosphate + D-Xylulose 5-phosphate (R01641, EC 2.2.1.1). Catalysed by transketolase: tkt.
  D-Ribose 5-phosphate <=> 5-Phospho-alpha-D-ribose 1-diphosphate. ATP + D-Ribose 5-phosphate <=> AMP + 5-Phospho-alpha-D-ribose 1-diphosphate (R01049, EC 2.7.6.1). Catalysed by ribose-phosphate pyrophosphokinase: HC251_06400.
  D-Ribose 5-phosphate <=> D-Ribulose 5-phosphate (R01056, EC 5.3.1.6). Catalysed by ribose 5-phosphate isomerase B: HC251_05945, rpiB (HC251_20620).
  D-Glyceraldehyde 3-phosphate + Sedoheptulose 7-phosphate <=> D-Erythrose 4-phosphate + D-Fructose 6-phosphate. Sedoheptulose 7-phosphate + D-Glyceraldehyde 3-phosphate <=> D-Erythrose 4-phosphate + D-Fructose 6-phosphate (R08575, EC 2.2.1.2). Catalysed by transaldolase: tal (HC251_10890).
  D-Fructose 6-phosphate <=> D-Fructose 1,6-bisphosphate. D-Fructose 1,6-bisphosphate + H2O <=> D-Fructose 6-phosphate + Orthophosphate (R00762, EC 3.1.3.11). Catalysed by fructose-1,6-bisphosphatase II: glpX (HC251_20550).
  D-Fructose 6-phosphate <=> D-Fructose 1,6-bisphosphate. Diphosphate + D-Fructose 6-phosphate <=> Orthophosphate + D-Fructose 1,6-bisphosphate (R00764, EC 2.7.1.90). Catalysed by ATP-dependent phosphofructokinase / diphosphate-dependent phosphofructokinase: HC251_10240.
  L-2-Aminoadipate <=> 2-Oxoadipate. L-2-Aminoadipate + 2-Oxoglutarate <=> 2-Oxoadipate + L-Glutamate (R01939, EC 2.6.1.39). Catalysed by 2-aminoadipate transaminase: HC251_23765.
  2-Oxoadipate <=> Glutaryl-CoA. 2-Oxoadipate + CoA + NAD+ <=> Glutaryl-CoA + CO2 + NADH + H+ (R01933, EC 1.2.1.-). Catalysed by dihydrolipoyl dehydrogenase: lpdA.
  Indole <=> L-Tryptophan. L-Serine + Indole <=> L-Tryptophan + H2O (R00674, EC 4.2.1.20). Catalysed by tryptophan synthase alpha chain: trpA; tryptophan synthase beta chain: trpB.
  L-Arginine <=> L-Citrulline. L-Arginine + H2O <=> L-Citrulline + Ammonia (R00552, EC 3.5.3.6). Catalysed by arginine deiminase: HC251_14420.
  Propanoyl-CoA <=> (S)-Methylmalonyl-CoA. ATP + Propanoyl-CoA + HCO3- <=> ADP + Orthophosphate + (S)-Methylmalonyl-CoA (R01859, EC 6.4.1.3). Catalysed by acetyl-CoA/propionyl-CoA/long-chain acyl-CoA carboxylase, biotin carboxylase, biotin carboxyl carrier protein: HC251_08275.
  Prephenate <=> 3-(4-Hydroxyphenyl)pyruvate. Prephenate + NAD+ <=> 3-(4-Hydroxyphenyl)pyruvate + CO2 + NADH + H+ (R01728, EC 1.3.1.12). Catalysed by prephenate dehydrogenase: HC251_09705.
  Isocitrate <=> Oxalosuccinate. Isocitrate + NADP+ <=> Oxalosuccinate + NADPH + H+ (R01899, EC 1.1.1.42). Catalysed by isocitrate dehydrogenase: HC251_01795.
  Oxalosuccinate <=> 2-Oxoglutarate. Oxalosuccinate <=> 2-Oxoglutarate + CO2 (R00268, EC 1.1.1.42). Catalysed by isocitrate dehydrogenase: HC251_01795.
  (S)-Malate <=> Fumarate. (S)-Malate <=> Fumarate + H2O (R01082, EC 4.2.1.2). Catalysed by fumarate hydratase, class I: HC251_17170; fumarate hydratase, class II: HC251_17150.
  alpha-D-Glucose 6-phosphate <=> beta-D-Glucose 6-phosphate (R02739, EC 5.3.1.9). Catalysed by glucose-6-phosphate isomerase: HC251_21970; glucose/mannose-6-phosphate isomerase: HC251_16875.
  beta-D-Glucose 6-phosphate <=> D-Glucono-1,5-lactone 6-phosphate. beta-D-Glucose 6-phosphate + NADP+ <=> D-Glucono-1,5-lactone 6-phosphate + NADPH + H+ (R02736, EC 1.1.1.363, 1.1.1.49). Catalysed by glucose-6-phosphate 1-dehydrogenase: zwf (HC251_15415), zwf (HC251_21960).
  D-Glucono-1,5-lactone 6-phosphate <=> 6-Phospho-D-gluconate. D-Glucono-1,5-lactone 6-phosphate + H2O <=> 6-Phospho-D-gluconate (R02035, EC 3.1.1.31). Catalysed by 6-phosphogluconolactonase: pgl (HC251_10885).
  6-Phospho-D-gluconate <=> D-Ribulose 5-phosphate. 6-Phospho-D-gluconate + NADP+ <=> D-Ribulose 5-phosphate + CO2 + NADPH + H+ (R01528, EC 1.1.1.44). Catalysed by 6-phosphogluconate dehydrogenase: gnd (HC251_21965).
  6-Phospho-D-gluconate <=> D-Ribulose 5-phosphate. 6-Phospho-D-gluconate + NAD+ <=> D-Ribulose 5-phosphate + CO2 + NADH + H+ (R10221, EC 1.1.1.343). Catalysed by 6-phosphogluconate dehydrogenase: gnd.
  beta-D-Glucose 6-phosphate <=> D-Glucono-1,5-lactone 6-phosphate. beta-D-Glucose 6-phosphate + NAD+ <=> D-Glucono-1,5-lactone 6-phosphate + NADH + H+ (R10907, EC 1.1.1.363). Catalysed by glucose-6-phosphate 1-dehydrogenase: zwf.
  alpha-D-Glucose 6-phosphate <=> beta-D-Fructose 6-phosphate (R02740, EC 5.3.1.9). Catalysed by glucose-6-phosphate isomerase: HC251_21970; glucose/mannose-6-phosphate isomerase: HC251_16875.
  alpha-D-Glucose 6-phosphate <=> D-Fructose 6-phosphate (R13199, EC 5.3.1.9). Catalysed by glucose-6-phosphate isomerase: HC251_21970; glucose/mannose-6-phosphate isomerase: HC251_16875.
  D-Glucose 6-phosphate <=> D-Glucose. ATP + D-Glucose <=> ADP + D-Glucose 6-phosphate (R00299, EC 2.7.1.2). Catalysed by glucokinase: HC251_02145, HC251_10210, HC251_10310.
  D-Glucose 6-phosphate <=> D-Fructose 6-phosphate (R00771, EC 5.3.1.9). Catalysed by glucose-6-phosphate isomerase: HC251_21970; glucose/mannose-6-phosphate isomerase: HC251_16875.
  D-Glucose 6-phosphate <=> 1D-myo-Inositol 3-phosphate (R07324, EC 5.5.1.4). Catalysed by myo-inositol-1-phosphate synthase: HC251_06945.
  1D-myo-Inositol 3-phosphate <=> myo-Inositol. 1D-myo-Inositol 3-phosphate + H2O <=> myo-Inositol + Orthophosphate (R01187, EC 3.1.3.25). Catalysed by myo-inositol-1(or 4)-monophosphatase: HC251_10135, HC251_10260.
  Starch <=> D-Glucose 1-phosphate. Starch + Orthophosphate <=> Amylose + D-Glucose 1-phosphate (R02111, EC 2.4.1.1). Catalysed by 4-alpha-glucanotransferase: HC251_22280.
  Starch <=> Maltose + Dextrin. Starch <=> Dextrin + Maltose (R02112, EC 3.2.1.1). Catalysed by maltose alpha-D-glucosyltransferase / alpha-amylase: treS (HC251_22290).
  Maltodextrin <=> Maltose. Maltodextrin + H2O <=> Maltose (R11262, EC 3.2.1.1). Catalysed by maltose alpha-D-glucosyltransferase / alpha-amylase: treS.
  L-Homoserine <=> O-Succinyl-L-homoserine. Succinyl-CoA + L-Homoserine <=> CoA + O-Succinyl-L-homoserine (R01777, EC 2.3.1.46). Catalysed by homoserine O-acetyltransferase/O-succinyltransferase: HC251_07000.
  O-Succinyl-L-homoserine <=> Succinate + L-Cystathionine. O-Succinyl-L-homoserine + L-Cysteine <=> L-Cystathionine + Succinate (R03260, EC 2.5.1.48). Catalysed by cystathionine gamma-synthase: HC251_15955.
  Succinate <=> Succinyl-CoA. ATP + Succinate + CoA <=> ADP + Orthophosphate + Succinyl-CoA (R00405, EC 6.2.1.5). Catalysed by succinyl-CoA synthetase alpha subunit: sucD (HC251_01725); succinyl-CoA synthetase beta subunit: sucC (HC251_01720).
  Succinate <=> Fumarate. Quinone + Succinate <=> Hydroquinone + Fumarate (R02164, EC 1.3.5.1). Catalysed by succinate dehydrogenase flavoprotein subunit: HC251_01935; succinate dehydrogenase iron-sulfur subunit: HC251_01930; succinate dehydrogenase cytochrome b subunit: HC251_01940.
  L-Threonine <=> Glycine. L-Threonine <=> Glycine + Acetaldehyde (R00751, EC 4.1.2.48). Catalysed by threonine aldolase: HC251_14875.
  L-Threonine <=> 2-Oxobutanoate. L-Threonine <=> 2-Oxobutanoate + Ammonia (R00996, EC 4.3.1.19). Catalysed by threonine dehydratase: HC251_03560.
  Penicillin <=> Penicilloic acid. Penicillin + H2O <=> Penicilloic acid (R06363, EC 3.5.2.6). Catalysed by beta-lactamase class A: HC251_23935.
  Fe-coproporphyrin III <=> Coproporphyrin III. Fe-coproporphyrin III + 2 H+ <=> Coproporphyrin III + Fe2+ (R11329, EC 4.99.1.9). Catalysed by protoporphyrin/coproporphyrin ferrochelatase: hemH.
  Aminofructose 6-phosphate <=> Iminoerythrose 4-phosphate. Aminofructose 6-phosphate + D-Ribose 5-phosphate <=> Iminoerythrose 4-phosphate + Sedoheptulose 7-phosphate (R06590, EC 2.2.1.1). Catalysed by transketolase: tkt.
  AminoDAHP <=> AminoDHQ. AminoDAHP <=> AminoDHQ + Orthophosphate (R06592). Catalysed by 5-deoxy-5-amino-3-dehydroquinate synthase: HC251_12110.
  AMP <=> ADP. ATP + AMP <=> 2 ADP (R00127, EC 2.7.4.3). Catalysed by adenylate kinase: HC251_03480, HC251_18710.
  IMP <=> 1-(5'-Phosphoribosyl)-5-formamido-4-imidazolecarboxamide. IMP + H2O <=> 1-(5'-Phosphoribosyl)-5-formamido-4-imidazolecarboxamide (R01127, EC 3.5.4.10). Catalysed by phosphoribosylaminoimidazolecarboxamide formyltransferase / IMP cyclohydrolase: purH (HC251_01745).
  IMP <=> Xanthosine 5'-phosphate. IMP + NAD+ + H2O <=> Xanthosine 5'-phosphate + NADH + H+ (R01130, EC 1.1.1.205). Catalysed by IMP dehydrogenase: HC251_01645, HC251_01675.
  Xanthosine 5'-phosphate <=> Xanthosine. Xanthosine 5'-phosphate + H2O <=> Xanthosine + Orthophosphate (R02719, EC 3.1.3.5). Catalysed by 5'-nucleotidase: HC251_23295; 5'/3'-nucleotidase: HC251_02215, surE (HC251_08205).
  Xanthosine <=> Xanthine. Xanthosine + Orthophosphate <=> Xanthine + alpha-D-Ribose 1-phosphate (R02297, EC 2.4.2.1). Catalysed by purine-nucleoside phosphorylase: deoD (HC251_10155).
  Sulfate <=> Adenylyl sulfate. ATP + Sulfate <=> Diphosphate + Adenylyl sulfate (R00529, EC 2.7.7.4). Catalysed by sulfate adenylyltransferase subunit 1: cysN (HC251_09225); sulfate adenylyltransferase subunit 2: cysD (HC251_09220).
  L-Asparagine <=> L-Aspartate. ATP + L-Aspartate + L-Glutamine + H2O <=> AMP + Diphosphate + L-Asparagine + L-Glutamate (R00578, EC 6.3.5.4). Catalysed by asparagine synthase (glutamine-hydrolysing): HC251_16775.
  N-Acetylornithine <=> L-Ornithine. N-Acetylornithine + H2O <=> Acetate + L-Ornithine (R00669, EC 3.5.1.16). Catalysed by acetylornithine deacetylase: HC251_18195.
  Ethanol <=> Acetaldehyde. Ethanol + NAD+ <=> Acetaldehyde + NADH + H+ (R00754, EC 1.1.1.1). Catalysed by alcohol dehydrogenase: HC251_19695; alcohol dehydrogenase, propanol-preferring: HC251_01500, HC251_02640, HC251_14570, HC251_14590.
  5-Phosphoribosylamine <=> 5-Phospho-alpha-D-ribose 1-diphosphate. 5-Phosphoribosylamine + Diphosphate + L-Glutamate <=> L-Glutamine + 5-Phospho-alpha-D-ribose 1-diphosphate + H2O (R01072, EC 2.4.2.14). Catalysed by amidophosphoribosyltransferase: purF (HC251_01430).
  L-Leucine <=> 4-Methyl-2-oxopentanoate. L-Leucine + 2-Oxoglutarate <=> 4-Methyl-2-oxopentanoate + L-Glutamate (R01090, EC 2.6.1.42). Catalysed by branched-chain amino acid aminotransferase: HC251_08285, HC251_20120.
  Butanoyl-CoA <=> Crotonoyl-CoA. Butanoyl-CoA + FAD <=> FADH2 + Crotonoyl-CoA (R01175, EC 1.3.8.7). Catalysed by acyl-CoA dehydrogenase: HC251_12850, HC251_17030, HC251_18225, HC251_24020.
  beta-D-Glucose <=> beta-D-Glucose 6-phosphate. ATP + beta-D-Glucose <=> ADP + beta-D-Glucose 6-phosphate (R01600, EC 2.7.1.2). Catalysed by glucokinase: HC251_02145, HC251_10210, HC251_10310.
  Apo-[acyl-carrier protein] <=> Acyl-carrier protein. CoA + Apo-[acyl-carrier protein] <=> Adenosine 3',5'-bisphosphate + Acyl-carrier protein (R01625, EC 2.7.8.7). Catalysed by holo-[acyl-carrier protein] synthase: HC251_03590.
  alpha-D-Glucose <=> alpha-D-Glucose 6-phosphate. ATP + alpha-D-Glucose <=> ADP + alpha-D-Glucose 6-phosphate (R01786, EC 2.7.1.2). Catalysed by glucokinase: HC251_02145, HC251_10210, HC251_10310.
  N-Acetylornithine <=> N-Acetyl-L-glutamate 5-semialdehyde. N-Acetylornithine + 2-Oxoglutarate <=> N-Acetyl-L-glutamate 5-semialdehyde + L-Glutamate (R02283, EC 2.6.1.11). Catalysed by acetylornithine/N-succinyldiaminopimelate aminotransferase: HC251_11800.
  Prunasin <=> Mandelonitrile. Prunasin + H2O <=> Mandelonitrile + D-Glucose (R02558, EC 3.2.1.21). Catalysed by beta-glucosidase: HC251_22580; beta-glucosidase: HC251_04065, HC251_05625, HC251_06665.
  Long-chain alcohol <=> Wax ester. Long-chain acyl-CoA + Long-chain alcohol <=> CoA + Wax ester (R13459, EC 2.3.1.75). Catalysed by wax synthase / diacylglycerol O-acyltransferase: HC251_03970, HC251_16300, HC251_16430, HC251_17870, HC251_21215.
  Prunasin <=> Amygdalin. Prunasin + D-Glucose <=> Amygdalin + H2O (R02985, EC 3.2.1.21). Catalysed by beta-glucosidase: HC251_22580; beta-glucosidase: HC251_04065, HC251_05625, HC251_06665.
  (S)-3-Hydroxybutanoyl-CoA <=> Crotonoyl-CoA. (S)-3-Hydroxybutanoyl-CoA <=> Crotonoyl-CoA + H2O (R03026, EC 4.2.1.150, 4.2.1.17). Catalysed by enoyl-CoA hydratase: HC251_03225, HC251_06340; short-chain-enoyl-CoA hydratase: HC251_12805.
  (S)-2-Methylbutanoyl-CoA <=> 2-Methylbut-2-enoyl-CoA. (S)-2-Methylbutanoyl-CoA + Acceptor <=> 2-Methylbut-2-enoyl-CoA + Reduced acceptor (R03172, EC 1.3.8.5, 1.3.8.7). Catalysed by acyl-CoA dehydrogenase: HC251_12850, HC251_17030, HC251_18225, HC251_24020; short-chain 2-methylacyl-CoA dehydrogenase: HC251_08300.
  Links (S)-2-Methylbutanoyl-CoA and CoA. (S)-2-Methylbutanoyl-CoA + Enzyme N6-(dihydrolipoyl)lysine <=> CoA + [Dihydrolipoyllysine-residue (2-methylpropanoyl)transferase] S-(2-methylbutanoyl)dihydrolipoyllysine (R03174, EC 2.3.1.168). Catalysed by 2-oxoisovalerate dehydrogenase E2 component (dihydrolipoyl transacylase): HC251_07730.
  5-Phosphoribosylamine <=> 5'-Phosphoribosylglycinamide. ATP + 5-Phosphoribosylamine + Glycine <=> ADP + Orthophosphate + 5'-Phosphoribosylglycinamide (R04144, EC 6.3.4.13). Catalysed by phosphoribosylamine---glycine ligase: purD (HC251_01340).
  5'-Phosphoribosylglycinamide <=> 5'-Phosphoribosyl-N-formylglycinamide. 10-Formyltetrahydrofolate + 5'-Phosphoribosylglycinamide <=> Tetrahydrofolate + 5'-Phosphoribosyl-N-formylglycinamide (R04325, EC 2.1.2.2). Catalysed by phosphoribosylglycinamide formyltransferase 1: HC251_01740.
  5'-Phosphoribosyl-N-formylglycinamide <=> 2-(Formamido)-N1-(5'-phosphoribosyl)acetamidine. ATP + 5'-Phosphoribosyl-N-formylglycinamide + L-Glutamine + H2O <=> ADP + Orthophosphate + 2-(Formamido)-N1-(5'-phosphoribosyl)acetamidine + L-Glutamate (R04463, EC 6.3.5.3). Catalysed by phosphoribosylformylglycinamidine synthase subunit PurS: purS (HC251_01410); phosphoribosylformylglycinamidine synthase subunit PurQ / glutaminase: purQ; phosphoribosylformylglycinamidine synthase subunit PurL: purL (HC251_01425).
  2-(Formamido)-N1-(5'-phosphoribosyl)acetamidine <=> Aminoimidazole ribotide. ATP + 2-(Formamido)-N1-(5'-phosphoribosyl)acetamidine <=> ADP + Orthophosphate + Aminoimidazole ribotide (R04208, EC 6.3.3.1). Catalysed by phosphoribosylformylglycinamidine cyclo-ligase: HC251_01435.
  Aminoimidazole ribotide <=> 5-Carboxyamino-1-(5-phospho-D-ribosyl)imidazole. ATP + Aminoimidazole ribotide + HCO3- <=> ADP + Orthophosphate + 5-Carboxyamino-1-(5-phospho-D-ribosyl)imidazole (R07404, EC 6.3.4.18). Catalysed by 5-(carboxyamino)imidazole ribonucleotide synthase: HC251_01370.
  5-Carboxyamino-1-(5-phospho-D-ribosyl)imidazole <=> 1-(5-Phospho-D-ribosyl)-5-amino-4-imidazolecarboxylate (R07405, EC 5.4.99.18). Catalysed by 5-(carboxyamino)imidazole ribonucleotide mutase: purE (HC251_01375).
  1-(5-Phospho-D-ribosyl)-5-amino-4-imidazolecarboxylate <=> 1-(5'-Phosphoribosyl)-5-amino-4-(N-succinocarboxamide)-imidazole. ATP + 1-(5-Phospho-D-ribosyl)-5-amino-4-imidazolecarboxylate + L-Aspartate <=> ADP + Orthophosphate + 1-(5'-Phosphoribosyl)-5-amino-4-(N-succinocarboxamide)-imidazole (R04591, EC 6.3.2.6). Catalysed by phosphoribosylaminoimidazole-succinocarboxamide synthase: HC251_01390.
  1-(5'-Phosphoribosyl)-5-amino-4-(N-succinocarboxamide)-imidazole <=> 1-(5'-Phosphoribosyl)-5-amino-4-imidazolecarboxamide. 1-(5'-Phosphoribosyl)-5-amino-4-(N-succinocarboxamide)-imidazole <=> Fumarate + 1-(5'-Phosphoribosyl)-5-amino-4-imidazolecarboxamide (R04559, EC 4.3.2.2). Catalysed by adenylosuccinate lyase: HC251_01385.
  1-(5'-Phosphoribosyl)-5-amino-4-imidazolecarboxamide <=> 1-(5'-Phosphoribosyl)-5-formamido-4-imidazolecarboxamide. 10-Formyltetrahydrofolate + 1-(5'-Phosphoribosyl)-5-amino-4-imidazolecarboxamide <=> Tetrahydrofolate + 1-(5'-Phosphoribosyl)-5-formamido-4-imidazolecarboxamide (R04560, EC 2.1.2.3). Catalysed by phosphoribosylaminoimidazolecarboxamide formyltransferase / IMP cyclohydrolase: purH.
  (2S,3S)-3-Hydroxy-2-methylbutanoyl-CoA <=> 2-Methylbut-2-enoyl-CoA. (2S,3S)-3-Hydroxy-2-methylbutanoyl-CoA <=> 2-Methylbut-2-enoyl-CoA + H2O (R04204, EC 4.2.1.17). Catalysed by enoyl-CoA hydratase: HC251_03225, HC251_06340.
  2-Octaprenyl-6-methoxy-1,4-benzoquinone <=> 2-Octaprenyl-3-methyl-6-methoxy-1,4-benzoquinone. 2-Octaprenyl-6-methoxy-1,4-benzoquinone + S-Adenosyl-L-methionine <=> 2-Octaprenyl-3-methyl-6-methoxy-1,4-benzoquinone + S-Adenosyl-L-homocysteine (R04990). Catalysed by demethylmenaquinone methyltransferase / 2-methoxy-6-polyprenyl-1,4-benzoquinol methylase: HC251_13690.
  Butanoyl-CoA <=> Crotonoyl-CoA. Butanoyl-CoA + NADP+ <=> Crotonoyl-CoA + NADPH + H+ (R09738, EC 1.3.1.86). Catalysed by crotonyl-CoA reductase: ccrA (HC251_22975).
  Very-long-chain acyl-CoA <=> Very-long-chain alpha-carboxyacyl-CoA. ATP + Very-long-chain acyl-CoA + HCO3- <=> ADP + Orthophosphate + Very-long-chain alpha-carboxyacyl-CoA (R13256, EC 6.4.1.-). Catalysed by acetyl-CoA/propionyl-CoA/long-chain acyl-CoA carboxylase, biotin carboxylase, biotin carboxyl carrier protein: HC251_08275.
  Bilirubin <=> Biliverdin. Bilirubin + Oxidised coenzyme F420-(gamma-Glu)n <=> Biliverdin + Reduced coenzyme F420-(gamma-Glu)n (R12481, EC 1.3.98.-). Catalysed by F420H(2)-dependent biliverdin reductase: HC251_05750.
  Links Very-long-chain acyl-[acyl-carrier protein] and Very-long-chain trans-2-enoyl-[acyl-carrier protein]. Very-long-chain acyl-[acyl-carrier protein] + NAD+ <=> Very-long-chain trans-2-enoyl-[acyl-carrier protein] + NADH + H+ (R13265, EC 1.3.1.118). Catalysed by meromycolic acid enoyl-[acyl-carrier protein] reductase: fabI.
  UDP-glucose <=> D-Glucose 1-phosphate. UTP + D-Glucose 1-phosphate <=> Diphosphate + UDP-glucose (R00289, EC 2.7.7.9). Catalysed by UTP--glucose-1-phosphate uridylyltransferase: galU (HC251_16620).
  Sucrose <=> D-Fructose. Sucrose + H2O <=> D-Fructose + D-Glucose (R00801, EC 3.2.1.20). Catalysed by alpha-glucosidase: HC251_10815.
  UDP-glucose <=> alpha,alpha'-Trehalose 6-phosphate. UDP-glucose + alpha-D-Glucose 6-phosphate <=> UDP + alpha,alpha'-Trehalose 6-phosphate (R02737, EC 2.4.1.15). Catalysed by trehalose 6-phosphate synthase: HC251_03845, HC251_20920.
  alpha,alpha'-Trehalose 6-phosphate <=> alpha,alpha-Trehalose. alpha,alpha'-Trehalose 6-phosphate + H2O <=> alpha,alpha-Trehalose + Orthophosphate (R02778, EC 3.1.3.12). Catalysed by trehalose 6-phosphate phosphatase: otsB (HC251_14640).
  (S)-3-Methyl-2-oxopentanoic acid + Enzyme N6-(lipoyl)lysine <=> [Dihydrolipoyllysine-residue (2-methylpropanoyl)transferase] S-(2-methylbutanoyl)dihydrolipoyllysine + CO2 (R04225, EC 1.2.4.4). Catalysed by 2-oxoisovalerate dehydrogenase E1 component: HC251_23175.
  Enzyme N6-(dihydrolipoyl)lysine + NAD+ <=> Enzyme N6-(lipoyl)lysine + NADH + H+ (R07618, EC 1.8.1.4). Catalysed by dihydrolipoyl dehydrogenase: lpdA.
  Long-chain acyl-[acyl-carrier protein] + NAD+ <=> Long-chain trans-2-enoyl-[acyl-carrier protein] + NADH + H+ (R13261, EC 1.3.1.118). Catalysed by meromycolic acid enoyl-[acyl-carrier protein] reductase: fabI.

Other genes on the map:
  HC251_22420: pyruvate, phosphate dikinase [K01006; EC 2.7.9.1]
  plsX (HC251_18045): phosphate acyltransferase PlsX [K03621; EC 2.3.1.274]
  HC251_05980: TIGR00300 family protein [K28013; EC 4.3.1.12]

Modules complete in this genome:
  Valine/isoleucine biosynthesis, pyruvate => valine / 2-oxobutanoate => isoleucine (M00019)
  Tryptophan biosynthesis, chorismate => tryptophan (M00023)
  Histidine biosynthesis, PRPP => histidine (M00026)
  Pantothenate biosynthesis, valine/L-aspartate => pantothenate (M00119)
  Threonine biosynthesis, aspartate => homoserine => threonine (M00018)
  Ornithine-ammonia cycle (M00978)

Related pathways:
  Glycolysis / Gluconeogenesis; Citrate cycle (TCA cycle); Pentose phosphate pathway; Ascorbate and aldarate metabolism; Steroid biosynthesis; Ubiquinone and other terpenoid-quinone biosynthesis; Arginine biosynthesis; Purine metabolism; Caffeine metabolism; Alanine, aspartate and glutamate metabolism; Glycine, serine and threonine metabolism; Monobactam biosynthesis; Cysteine and methionine metabolism; Valine, leucine and isoleucine degradation; Valine, leucine and isoleucine biosynthesis; Lysine biosynthesis; Carbapenem biosynthesis; Histidine metabolism; Tryptophan metabolism; Phenylalanine, tyrosine and tryptophan biosynthesis; Novobiocin biosynthesis; Cyanoamino acid metabolism; Starch and sucrose metabolism; Streptomycin biosynthesis; Polyketide sugar unit biosynthesis; Glycerophospholipid metabolism; alpha-Linolenic acid metabolism; Glyoxylate and dicarboxylate metabolism; Butanoate metabolism; Riboflavin metabolism; Pantothenate and CoA biosynthesis; Porphyrin metabolism; Terpenoid backbone biosynthesis; Biosynthesis of various plant secondary metabolites; Biosynthesis of ansamycins
